A KEGG organism pathway
Organism: Beijerinckiaceae bacterium MG08 (Prokaryotes > Bacteria > Alphaproteobacteria > unclassified Beijerinckiaceae)
Derived from the reference map by orthology, which does not show that the pathway is active here.
Only part of this genome's gene assignments is listed here.

Reaction sequence 1
(1) beta-D-Glucose 6-phosphate => D-Glucono-1,5-lactone 6-phosphate. beta-D-Glucose 6-phosphate + NADP+ <=> D-Glucono-1,5-lactone 6-phosphate + NADPH + H+ (R02736, EC 1.1.1.363, 1.1.1.49). Catalysed by glucose-6-phosphate 1-dehydrogenase: zwf (CU048_03180), zwf (CU048_03265). Alternatively: beta-D-Glucose 6-phosphate + NAD+ <=> D-Glucono-1,5-lactone 6-phosphate + NADH + H+ (R10907, EC 1.1.1.363). Catalysed by glucose-6-phosphate 1-dehydrogenase: zwf.
(2) D-Glucono-1,5-lactone 6-phosphate => 6-Phospho-D-gluconate. D-Glucono-1,5-lactone 6-phosphate + H2O <=> 6-Phospho-D-gluconate (R02035, EC 3.1.1.31). Catalysed by 6-phosphogluconolactonase: pgl (CU048_10140).
(3) 6-Phospho-D-gluconate => D-Ribulose 5-phosphate. 6-Phospho-D-gluconate + NADP+ <=> D-Ribulose 5-phosphate + CO2 + NADPH + H+ (R01528, EC 1.1.1.44). Catalysed by 6-phosphogluconate dehydrogenase: gnd (CU048_03270), gnd (CU048_10145). Alternatively: 6-Phospho-D-gluconate + NAD+ <=> D-Ribulose 5-phosphate + CO2 + NADH + H+ (R10221, EC 1.1.1.343). Catalysed by 6-phosphogluconate dehydrogenase: gnd.

Reaction sequence 2 (genes listed for only part of it)
(1) Acetyl-CoA + Oxaloacetate <=> Citrate. Citrate + CoA <=> Acetyl-CoA + H2O + Oxaloacetate (R00351, EC 2.3.3.1). Catalysed by citrate synthase: gltA (CU048_04030).
(2) Citrate => cis-Aconitate. Citrate <=> cis-Aconitate + H2O (R01325, EC 4.2.1.3). Catalysed by aconitate hydratase A / 2-methylisocitrate dehydratase: acnA (CU048_05210).
(3) cis-Aconitate => Isocitrate. Isocitrate <=> cis-Aconitate + H2O (R01900, EC 4.2.1.3). Catalysed by aconitate hydratase A / 2-methylisocitrate dehydratase: acnA.
(4) Isocitrate => Glyoxylate. Reaction R00479.
(5) Acetyl-CoA + Glyoxylate => (S)-Malate. (S)-Malate + CoA <=> Acetyl-CoA + H2O + Glyoxylate (R00472, EC 2.3.3.9). Catalysed by malate synthase: CU048_01950. Alternatively: L-Malyl-CoA <=> Acetyl-CoA + Glyoxylate (R00473, EC 4.1.3.24). Catalysed by malyl-CoA/(S)-citramalyl-CoA lyase: CU048_08565. Then: L-Malyl-CoA + H2O <=> (S)-Malate + CoA (R10612).
(6) (S)-Malate <=> Oxaloacetate. (S)-Malate + NAD+ <=> Oxaloacetate + NADH + H+ (R00342, EC 1.1.1.37). Catalysed by malate dehydrogenase: mdh (CU048_13060).

Reaction sequence 3 (genes listed for only part of it)
(1) Glycerone phosphate <=> D-Glyceraldehyde 3-phosphate. Reaction R01015.
(2) D-Glyceraldehyde 3-phosphate <=> 3-Phospho-D-glyceroyl phosphate. D-Glyceraldehyde 3-phosphate + Orthophosphate + NAD+ <=> 3-Phospho-D-glyceroyl phosphate + NADH + H+ (R01061, EC 1.2.1.12). Catalysed by glyceraldehyde 3-phosphate dehydrogenase (phosphorylating): gap (CU048_10000).
(3) 3-Phospho-D-glyceroyl phosphate <=> 3-Phospho-D-glycerate. ATP + 3-Phospho-D-glycerate <=> ADP + 3-Phospho-D-glyceroyl phosphate (R01512, EC 2.7.2.3). Catalysed by phosphoglycerate kinase: pgk (CU048_09995).
(4) 3-Phospho-D-glycerate <=> 2-Phospho-D-glycerate. 2-Phospho-D-glycerate <=> 3-Phospho-D-glycerate (R01518, EC 5.4.2.11). Catalysed by 2,3-bisphosphoglycerate-dependent phosphoglycerate mutase: CU048_05400.
(5) 2-Phospho-D-glycerate <=> Phosphoenolpyruvate. Reaction R00658.
(6) Phosphoenolpyruvate => Pyruvate. ATP + Pyruvate <=> ADP + Phosphoenolpyruvate (R00200, EC 2.7.1.40). Catalysed by pyruvate kinase: pyk (CU048_04825).

Reaction sequence 4
(1) Oxaloacetate + Acetyl-CoA <=> Citrate. Reaction R00351 (gltA), as in step 1 of reaction sequence 2.
(2) Citrate => Isocitrate. Reaction R01325 (acnA), as in step 2 of reaction sequence 2. Then: Reaction R01900 (acnA), as in step 3 of reaction sequence 2. Alternatively: Citrate <=> Isocitrate (R01324, EC 4.2.1.3). Catalysed by aconitate hydratase A / 2-methylisocitrate dehydratase: acnA.
(3) Isocitrate => 2-Oxoglutarate. Isocitrate + NADP+ <=> Oxalosuccinate + NADPH + H+ (R01899, EC 1.1.1.42). Catalysed by isocitrate dehydrogenase: CU048_00520. Then: Oxalosuccinate <=> 2-Oxoglutarate + CO2 (R00268, EC 1.1.1.42). Catalysed by isocitrate dehydrogenase: CU048_00520. Alternatively: Isocitrate + NADP+ <=> 2-Oxoglutarate + CO2 + NADPH + H+ (R00267, EC 1.1.1.42). Catalysed by isocitrate dehydrogenase: CU048_00520.

Reaction sequence 5 (genes listed for only part of it)
(1) D-Fructose 6-phosphate + D-Glyceraldehyde 3-phosphate <=> D-Erythrose 4-phosphate + D-Xylulose 5-phosphate (R01067, EC 2.2.1.1). Catalysed by transketolase: tkt (CU048_10005).
(2) D-Erythrose 4-phosphate + D-Fructose 6-phosphate <=> Sedoheptulose 7-phosphate + D-Glyceraldehyde 3-phosphate. Sedoheptulose 7-phosphate + D-Glyceraldehyde 3-phosphate <=> D-Erythrose 4-phosphate + D-Fructose 6-phosphate (R08575, EC 2.2.1.2). Catalysed by transaldolase: tal (CU048_13270).
(3) Sedoheptulose 7-phosphate + D-Glyceraldehyde 3-phosphate <=> D-Ribose 5-phosphate + D-Xylulose 5-phosphate (R01641, EC 2.2.1.1). Catalysed by transketolase: tkt.
(4) D-Xylulose 5-phosphate <=> D-Ribulose 5-phosphate. Reaction R01529.
(5) D-Ribulose 5-phosphate <=> D-Ribose 5-phosphate. Reaction R01056.

Reaction sequence 6
(1) L-Serine => O-Acetyl-L-serine. L-Serine + Acetyl-CoA <=> O-Acetyl-L-serine + CoA (R00586, EC 2.3.1.30). Catalysed by serine O-acetyltransferase: cysE (CU048_01640), cysE (CU048_11990), cysE (CU048_12610).
(2) O-Acetyl-L-serine + Hydrogen sulfide => L-Cysteine. O-Acetyl-L-serine + Hydrogen sulfide <=> L-Cysteine + Acetate (R00897, EC 2.5.1.47). Catalysed by cysteine synthase: CU048_15740.

Reaction sequence 7 (genes listed for only part of it)
(1) Acetyl-CoA <=> Pyruvate. Reaction R01196 or R10866.
(2) Pyruvate => Phosphoenolpyruvate. ATP + Pyruvate + Orthophosphate <=> AMP + Phosphoenolpyruvate + Diphosphate (R00206, EC 2.7.9.1). Catalysed by pyruvate, orthophosphate dikinase: CU048_03980.
(3) Phosphoenolpyruvate => Oxaloacetate. Orthophosphate + Oxaloacetate <=> H2O + Phosphoenolpyruvate + CO2 (R00345, EC 4.1.1.31). Catalysed by phosphoenolpyruvate carboxylase: CU048_02615.
  Alternative to steps 2-3: Pyruvate => Oxaloacetate. ATP + Pyruvate + HCO3- <=> ADP + Orthophosphate + Oxaloacetate (R00344, EC 6.4.1.1). Catalysed by pyruvate carboxylase: pyc (CU048_07710).
(4) Oxaloacetate <=> (S)-Malate. Reaction R00342 (mdh), as in step 6 of reaction sequence 2.
(5) (S)-Malate <=> Fumarate. (S)-Malate <=> Fumarate + H2O (R01082, EC 4.2.1.2). Catalysed by fumarate hydratase, class II: fumC (CU048_11615).
(6) Fumarate <=> Succinate. Quinone + Succinate <=> Hydroquinone + Fumarate (R02164, EC 1.3.5.1). Catalysed by succinate dehydrogenase cytochrome b subunit: sdhC (CU048_03645); succinate dehydrogenase membrane anchor subunit: sdhD (CU048_03650).
(7) Succinate <=> Succinyl-CoA. ATP + Succinate + CoA <=> ADP + Orthophosphate + Succinyl-CoA (R00405, EC 6.2.1.5). Catalysed by succinyl-CoA synthetase alpha subunit: CU048_13070.
(8) Succinyl-CoA <=> 2-Oxoglutarate. Reaction R01197.
(9) 2-Oxoglutarate <=> Isocitrate. Reaction R00267 (CU048_00520), as in step 3 of reaction sequence 4.
(10) Isocitrate => cis-Aconitate. Reaction R01900 (acnA), as in step 3 of reaction sequence 2.
(11) cis-Aconitate => Citrate. Reaction R01325 (acnA), as in step 2 of reaction sequence 2.
(12) Citrate => (3S)-Citryl-CoA. Reaction R01322.
(13) (3S)-Citryl-CoA => Oxaloacetate + Acetyl-CoA. Reaction R00354.

Reaction sequence 8 (genes listed for only part of it)
(1) 3-Phospho-D-glycerate => 3-Phosphonooxypyruvate. 3-Phospho-D-glycerate + NAD+ <=> 3-Phosphonooxypyruvate + NADH + H+ (R01513, EC 1.1.1.95). Catalysed by D-3-phosphoglycerate dehydrogenase / 2-oxoglutarate reductase: CU048_05930.
(2) 3-Phosphonooxypyruvate => O-Phospho-L-serine. Reaction R04173.
(3) O-Phospho-L-serine => L-Serine. O-Phospho-L-serine + H2O <=> L-Serine + Orthophosphate (R00582, EC 3.1.3.3). Catalysed by phosphoserine phosphatase: serB (CU048_06590).

Reaction sequence 9 (genes listed for only part of it)
(1) Propanoyl-CoA => (S)-Methylmalonyl-CoA. ATP + Propanoyl-CoA + HCO3- <=> ADP + Orthophosphate + (S)-Methylmalonyl-CoA (R01859, EC 6.4.1.3). Catalysed by propionyl-CoA carboxylase alpha subunit: CU048_03595; propionyl-CoA carboxylase beta subunit: CU048_03585.
(2) (S)-Methylmalonyl-CoA => (R)-Methylmalonyl-CoA. (R)-Methylmalonyl-CoA <=> (S)-Methylmalonyl-CoA (R02765, EC 5.1.99.1). Catalysed by methylmalonyl-CoA/ethylmalonyl-CoA epimerase: mce (CU048_12880).
(3) (R)-Methylmalonyl-CoA => Succinyl-CoA. Reaction R00833.

Further reactions
  Acetyl-CoA => Malonyl-CoA. ATP + Acetyl-CoA + HCO3- <=> ADP + Orthophosphate + Malonyl-CoA (R00742, EC 6.4.1.2). Catalysed by acetyl-CoA carboxylase, biotin carboxylase subunit: accC (CU048_02285); acetyl-CoA carboxylase biotin carboxyl carrier protein: accB (CU048_02280).
  3-Hydroxypropionyl-CoA => Propenoyl-CoA. 3-Hydroxypropionyl-CoA <=> Propenoyl-CoA + H2O (R03045, EC 4.2.1.17). Catalysed by 3-hydroxyacyl-CoA dehydrogenase / enoyl-CoA hydratase / 3-hydroxybutyryl-CoA epimerase: CU048_01095; 3-hydroxyacyl-CoA dehydrogenase / enoyl-CoA hydratase / 3-hydroxybutyryl-CoA epimerase / enoyl-CoA isomerase: CU048_05445.
  Propanoyl-CoA <=> L-erythro-3-Methylmalyl-CoA. Propanoyl-CoA + Glyoxylate <=> L-erythro-3-Methylmalyl-CoA (R00934, EC 4.1.3.24). Catalysed by malyl-CoA/(S)-citramalyl-CoA lyase: CU048_08565.
  (3S)-Citramalyl-CoA <=> Acetyl-CoA + Pyruvate (R00237, EC 4.1.3.25). Catalysed by malyl-CoA/(S)-citramalyl-CoA lyase: CU048_08565.
  Crotonoyl-CoA <=> (S)-3-Hydroxybutanoyl-CoA. (S)-3-Hydroxybutanoyl-CoA <=> Crotonoyl-CoA + H2O (R03026, EC 4.2.1.17). Catalysed by 3-hydroxyacyl-CoA dehydrogenase / enoyl-CoA hydratase / 3-hydroxybutyryl-CoA epimerase: CU048_01095; 3-hydroxyacyl-CoA dehydrogenase / enoyl-CoA hydratase / 3-hydroxybutyryl-CoA epimerase / enoyl-CoA isomerase: CU048_05445.
  (S)-3-Hydroxybutanoyl-CoA <=> Acetoacetyl-CoA. (S)-3-Hydroxybutanoyl-CoA + NAD+ <=> Acetoacetyl-CoA + NADH + H+ (R01975, EC 1.1.1.35). Catalysed by 3-hydroxyacyl-CoA dehydrogenase / enoyl-CoA hydratase / 3-hydroxybutyryl-CoA epimerase: CU048_01095; 3-hydroxyacyl-CoA dehydrogenase / enoyl-CoA hydratase / 3-hydroxybutyryl-CoA epimerase / enoyl-CoA isomerase: CU048_05445.
  (2S)-Ethylmalonyl-CoA <=> (2R)-Ethylmalonyl-CoA (R09979, EC 5.1.99.1). Catalysed by methylmalonyl-CoA/ethylmalonyl-CoA epimerase: mce.
  Hydrogen peroxide => Oxygen. 2 Hydrogen peroxide <=> Oxygen + 2 H2O (R00009, EC 1.11.1.6). Catalysed by catalase: CU048_02220.
  Glycine => L-Serine. 5,10-Methylenetetrahydrofolate + Glycine + H2O <=> Tetrahydrofolate + L-Serine (R00945, EC 2.1.2.1). Catalysed by glycine hydroxymethyltransferase: glyA (CU048_03840).
  Glycine => Ammonia. Glycine + Tetrahydrofolate + NAD+ <=> 5,10-Methylenetetrahydrofolate + Ammonia + CO2 + NADH + H+ (R01221, EC 1.4.1.27). Catalysed by glycine cleavage system T protein (aminomethyltransferase): gcvT (CU048_00705); glycine cleavage system H protein: gcvH (CU048_00710).
  Formylmethanofuran => 5-Formyl-5,6,7,8-tetrahydromethanopterin. Formylmethanofuran + 5,6,7,8-Tetrahydromethanopterin <=> Methanofuran + 5-Formyl-5,6,7,8-tetrahydromethanopterin (R03390, EC 2.3.1.101). Catalysed by formylmethanofuran--tetrahydromethanopterin N-formyltransferase: fhcD (CU048_00750).
  5-Formyl-5,6,7,8-tetrahydromethanopterin <=> 5,10-Methenyltetrahydromethanopterin. 5,10-Methenyltetrahydromethanopterin + H2O <=> 5-Formyl-5,6,7,8-tetrahydromethanopterin + H+ (R03464, EC 3.5.4.27). Catalysed by methenyltetrahydromethanopterin cyclohydrolase: CU048_00835.
  5,10-Methylenetetrahydrofolate => 5-Methyltetrahydrofolate. 5-Methyltetrahydrofolate + NAD+ <=> 5,10-Methylenetetrahydrofolate + NADH + H+ (R07168, EC 1.5.1.54). Catalysed by methylenetetrahydrofolate reductase (NADH): metF (CU048_05190).
  [Protein]-S8-aminomethyldihydrolipoyllysine + Tetrahydrofolate <=> Dihydrolipoylprotein + 5,10-Methylenetetrahydrofolate + Ammonia (R04125, EC 2.1.2.10). Catalysed by glycine cleavage system T protein (aminomethyltransferase): gcvT.
  Methane => Methanol. Methane + Hydroquinone + Oxygen <=> Methanol + Quinone + H2O (R09518, EC 1.14.18.3). Catalysed by methane/ammonia monooxygenase subunit B: CU048_09970; methane/ammonia monooxygenase subunit C: CU048_09960, CU048_11755.
  (Z)-But-2-ene-1,2,3-tricarboxylate <=> (2S,3R)-3-Hydroxybutane-1,2,3-tricarboxylate. (2S,3R)-3-Hydroxybutane-1,2,3-tricarboxylate <=> (Z)-But-2-ene-1,2,3-tricarboxylate + H2O (R04425, EC 4.2.1.99). Catalysed by aconitate hydratase A / 2-methylisocitrate dehydratase: acnA.
  Pyruvate => Acetyl-CoA. Pyruvate + CoA + NAD+ <=> Acetyl-CoA + CO2 + NADH + H+ (R00209, EC 1.2.1.104). Catalysed by pyruvate dehydrogenase E1 component subunit alpha: pdhA (CU048_00190), pdhA (CU048_04085); pyruvate dehydrogenase E1 component subunit beta: CU048_00195.
  2-Oxoglutarate => Succinyl-CoA. 2-Oxoglutarate + CoA + NAD+ <=> Succinyl-CoA + CO2 + NADH + H+ (R08549, EC 1.2.1.105). Catalysed by 2-oxoglutarate dehydrogenase E1 component: sucA (CU048_13075).
  Formate => CO2. Formate + NAD+ <=> H+ + CO2 + NADH (R00519, EC 1.17.1.9). Catalysed by formate dehydrogenase: CU048_08645.
  5,10-Methylenetetrahydromethanopterin => 5,10-Methenyltetrahydromethanopterin. 5,10-Methylenetetrahydromethanopterin + NADP+ <=> 5,10-Methenyltetrahydromethanopterin + NADPH (R08059, EC 1.5.1.-). Catalysed by methylene-tetrahydromethanopterin dehydrogenase: CU048_00845.

The pathway described above: Carbon metabolism - Beijerinckiaceae bacterium MG08
KEGG pathway bbai01200
Class: Pathway map

Modules complete in this genome
  Cysteine biosynthesis, serine => cysteine (M00021)
  Formaldehyde assimilation, serine pathway (M00346)
  Citrate cycle, first carbon oxidation, oxaloacetate => 2-oxoglutarate (M00010)
  Glyoxylate cycle (M00012)
  Glycolysis, core module involving three-carbon compounds (M00002)
  Pentose phosphate pathway, oxidative phase, glucose-6P => ribulose-5P (M00006)
  Glycolysis (Embden-Meyerhof pathway), glucose => pyruvate (M00001)
  Pentose phosphate pathway, non-oxidative phase, fructose-6P => ribose-5P (M00007)
  Entner-Doudoroff pathway, glucose-6P => glyceraldehyde-3P + pyruvate (M00008)
  CAM (Crassulacean acid metabolism), dark (M00168)
  CAM (Crassulacean acid metabolism), light (M00169)
